Histidine metabolism in Campylobacter jejuni subsp. jejuni serotype O:6 (strain 81116 / NCTC 11828)
Subsystem of Path2Models BMID000000141953, a genome-scale metabolic model of Campylobacter jejuni subsp. jejuni serotype O:6 (strain 81116 / NCTC 11828). It holds 10 reactions and 10 genes.
The model assigns no subsystems; reactions are grouped by the KEGG pathway of their KEGG reaction, so a group may be only a fragment of its pathway. Arrows are two-way because the pipeline did not curate directions.

1. 1-(5-phospho-D-ribosyl)-ATP:diphosphate phospho-alpha-D-ribosyl-transferase, EC 2.4.2.17
   ATP + 5-phosphoribosyl diphosphate <=> diphosphate(3-) + 1-(5-phospho-D-ribosyl)-ATP  (intracellular)
   Genes: C8J_1499

2. Phosphoribosyl-ATP pyrophosphohydrolase, EC 3.6.1.31
   H(+) + diphosphate(3-) + 1-(5-phosphoribosyl)-5'-AMP <=> 1-(5-phospho-D-ribosyl)-ATP + H2O  (intracellular)
   Genes: C8J_1505

3. 5-Amino-2-oxopentanoate:2-oxoglutarate aminotransferase, EC 2.6.1.9
   3-(imidazol-4-yl)-2-oxopropyl phosphate(2-) + L-glutamate <=> L-histidinol phosphate(1-) + 2-oxoglutarate  (intracellular)
   Genes: C8J_0294

4. L-Histidinol-phosphate phosphohydrolase, EC 3.1.3.15
   L-histidinol(1+) + phosphate <=> L-histidinol phosphate(1-) + H2O  (intracellular)
   Genes: C8J_1501

5. D-erythro-1-(Imidazol-4-yl)glycerol 3-phosphate hydro-lyase, EC 4.2.1.19
   3-(imidazol-4-yl)-2-oxopropyl phosphate(2-) + H2O <=> D-erythro-1-(imidazol-4-yl)glycerol 3-phosphate(2-)  (intracellular)
   Genes: C8J_1501

6. R04558, EC 2.4.2.-, 4.1.3.-
   H(+) + D-erythro-1-(imidazol-4-yl)glycerol 3-phosphate(2-) + 5-amino-1-(5-phospho-D-ribosyl)imidazole-4-carboxamide(2-) + L-glutamate <=> 5-[(5-phospho-1-deoxy-D-ribulos-1-ylimino)methylamino]-1-(5-phospho-D-ribosyl)imidazole-4-carboxamide + L-glutamine zwitterion  (intracellular)
   Genes: C8J_1248 or C8J_1504 or C8J_1249 or C8J_1502

7. N-(5'-Phospho-D-ribosylformimino)-5-amino-1- (5''-phospho-D-ribosyl)-4-imidazolecarboxamide ketol-isomerase, EC 5.3.1.16
   1-(5-phospho-D-ribosyl)-5-[(5-phospho-D-ribosylamino)methylideneamino]imidazole-4-carboxamide(4-) <=> 5-[(5-phospho-1-deoxy-D-ribulos-1-ylimino)methylamino]-1-(5-phospho-D-ribosyl)imidazole-4-carboxamide  (intracellular)
   Genes: C8J_1503

8. 1-(5-phospho-D-ribosyl)-AMP 1,6-hydrolase, EC 3.5.4.19
   1-(5-phospho-D-ribosyl)-5-[(5-phospho-D-ribosylamino)methylideneamino]imidazole-4-carboxamide(4-) <=> 1-(5-phosphoribosyl)-5'-AMP + H2O  (intracellular)
   Genes: C8J_1505

9. L-histidinal:NAD+ oxidoreductase, EC 1.1.1.23
   H2O + L-histidinal + NAD(+) <=> 2 H(+) + NADH(2-) + L-histidine zwitterion  (intracellular)
   Genes: C8J_1500

10. L-Histidinol:NAD+ oxidoreductase, EC 1.1.1.23
   H(+) + NADH(2-) + L-histidinal <=> L-histidinol(1+) + NAD(+)  (intracellular)
   Genes: C8J_1500

Genes: C8J_1499, C8J_1500, C8J_1501, C8J_0294, C8J_1503, C8J_1505, C8J_1248, C8J_1504, C8J_1249, C8J_1502